# Biosynthesis of secondary metabolites - Phasianus colchicus (Ring-necked pheasant) (part 2 of 3)
KEGG pathway pcoc01110
Organism: Phasianus colchicus (Ring-necked pheasant) (Eukaryotes > Animals > Birds > Galliformes)
Genes are placed on KEGG's reference pathway by orthology. The organism may not use every step.

Further reactions:
  L-Aspartate <=> Oxaloacetate. L-Aspartate + 2-Oxoglutarate <=> Oxaloacetate + L-Glutamate (R00355, EC 2.6.1.1). Catalysed by aspartate aminotransferase, cytoplasmic: GOT1; aspartate aminotransferase, mitochondrial: GOT2.
  Pyruvate <=> Phosphoenolpyruvate. ATP + Pyruvate <=> ADP + Phosphoenolpyruvate (R00200, EC 2.7.1.40). Catalysed by pyruvate kinase: PKM (116244514).
  Pyruvate <=> Acetyl-CoA. Pyruvate + CoA + NAD+ <=> Acetyl-CoA + CO2 + NADH + H+ (R00209, EC 1.2.1.104). Catalysed by pyruvate dehydrogenase E1 component subunit alpha: PDHA1 (116232759); pyruvate dehydrogenase E1 component subunit beta: PDHB (116237380); dihydrolipoyl dehydrogenase: DLD; pyruvate dehydrogenase E2 component (dihydrolipoyllysine-residue acetyltransferase): DLAT (116233208).
  Oxaloacetate <=> Phosphoenolpyruvate. GTP + Oxaloacetate <=> GDP + Phosphoenolpyruvate + CO2 (R00431, EC 4.1.1.32). Catalysed by phosphoenolpyruvate carboxykinase (GTP): PCK1 (116227720).
  Oxaloacetate <=> Phosphoenolpyruvate. ITP + Oxaloacetate <=> IDP + Phosphoenolpyruvate + CO2 (R00726, EC 4.1.1.32). Catalysed by phosphoenolpyruvate carboxykinase (GTP): PCK1.
  Sinapyl alcohol <=> Syringyl lignin (R03919, EC 1.11.1.7). Catalysed by peroxiredoxin 6: PRDX6 (116230505).
  3,4-Dihydroxy-L-phenylalanine <=> Dopamine. 3,4-Dihydroxy-L-phenylalanine <=> Dopamine + CO2 (R02080, EC 4.1.1.28). Catalysed by aromatic-L-amino-acid/L-tryptophan decarboxylase: DDC.
  Dopamine <=> 3,4-Dihydroxyphenylacetaldehyde. Dopamine + H2O + Oxygen <=> 3,4-Dihydroxyphenylacetaldehyde + Ammonia + Hydrogen peroxide (R04300, EC 1.4.3.21, 1.4.3.4). Catalysed by monoamine oxidase: 116229859, MAOB (116229860); primary-amine oxidase: AOC3 (116233574), 116233589.
  L-Tyrosine <=> 3-(4-Hydroxyphenyl)pyruvate. L-Tyrosine + H2O + Oxygen <=> 3-(4-Hydroxyphenyl)pyruvate + Ammonia + Hydrogen peroxide (R00729, EC 1.4.3.2). Catalysed by L-amino-acid oxidase: IL4I1 (116236713).
  L-Tyrosine <=> 3,4-Dihydroxy-L-phenylalanine. L-Tyrosine + Oxygen <=> 3,4-Dihydroxy-L-phenylalanine + H2O (R00731, EC 1.14.18.1). Catalysed by tyrosinase: TYR (116241921).
  L-Tyrosine <=> 3-(4-Hydroxyphenyl)pyruvate. L-Tyrosine + 2-Oxoglutarate <=> 3-(4-Hydroxyphenyl)pyruvate + L-Glutamate (R00734, EC 2.6.1.1, 2.6.1.5). Catalysed by tyrosine aminotransferase: TAT; aspartate aminotransferase, cytoplasmic: GOT1; aspartate aminotransferase, mitochondrial: GOT2.
  L-Tyrosine <=> Tyramine. L-Tyrosine <=> Tyramine + CO2 (R00736, EC 4.1.1.28). Catalysed by aromatic-L-amino-acid/L-tryptophan decarboxylase: DDC.
  Tyramine <=> Dopamine. Tyramine + Oxygen + NADH + H+ <=> Dopamine + NAD+ + H2O (R02383, EC 1.14.18.1). Catalysed by tyrosinase: TYR.
  L-Tyrosine <=> 3,4-Dihydroxy-L-phenylalanine. L-Tyrosine + Tetrahydrobiopterin + Oxygen <=> 3,4-Dihydroxy-L-phenylalanine + 4a-Hydroxytetrahydrobiopterin (R07212, EC 1.14.16.2). Catalysed by tyrosine 3-monooxygenase: 116226760, TH (116242979).
  Coniferyl alcohol <=> Guaiacyl lignin (R02596, EC 1.11.1.7). Catalysed by peroxiredoxin 6: PRDX6.
  4-Coumaryl alcohol <=> p-Hydroxyphenyl lignin (R04007, EC 1.11.1.7). Catalysed by peroxiredoxin 6: PRDX6.
  Dimethylallyl diphosphate <=> tRNA containing 6-isopentenyladenosine. Dimethylallyl diphosphate + tRNA adenine <=> Diphosphate + tRNA containing 6-isopentenyladenosine (R01122, EC 2.5.1.75). Catalysed by tRNA dimethylallyltransferase: TRIT1 (116229940).
  Menaquinone <=> Menaquinol. Menaquinone + H+ + NADH <=> Menaquinol + NAD+ (R02964, EC 1.6.5.2). Catalysed by NAD(P)H dehydrogenase (quinone): NQO1 (116243693).
  Menaquinol <=> 2,3-Epoxymenaquinone. 2,3-Epoxymenaquinone + Gla protein + H2O <=> Menaquinol + Gla protein precursor + CO2 + Oxygen (R09991, EC 4.1.1.90). Catalysed by vitamin K-dependent gamma-carboxylase: GGCX (116231292).
  Menaquinone <=> 2,3-Epoxymenaquinone. 2,3-Epoxymenaquinone + Dithiothreitol <=> Menaquinone + Oxidized dithiothreitol + H2O (R09992, EC 1.17.4.4). Catalysed by vitamin-K-epoxide reductase (warfarin-sensitive): VKORC1L1 (116228113), VKORC1 (116240258).
  Phylloquinol <=> Phylloquinone. Phylloquinone + NADH + H+ <=> Phylloquinol + NAD+ (R03816, EC 1.6.5.2). Catalysed by NAD(P)H dehydrogenase (quinone): NQO1.
  Phylloquinone <=> Vitamin K1 epoxide. Phylloquinone + Oxidized dithiothreitol + H2O <=> Vitamin K1 epoxide + Dithiothreitol (R03511, EC 1.17.4.4). Catalysed by vitamin-K-epoxide reductase (warfarin-sensitive): VKORC1L1, VKORC1.
  Phylloquinol <=> Vitamin K1 epoxide. Gla protein + Vitamin K1 epoxide + H2O <=> Gla protein precursor + Phylloquinol + CO2 + Oxygen (R05144, EC 4.1.1.90). Catalysed by vitamin K-dependent gamma-carboxylase: GGCX.
  L-Histidine <=> Histamine. L-Histidine <=> Histamine + CO2 (R01167, EC 4.1.1.22). Catalysed by histidine decarboxylase: HDC (116225336).
  2-Oxoglutarate <=> Succinyl-CoA. 2-Oxoglutarate + CoA + NAD+ <=> Succinyl-CoA + CO2 + NADH + H+ (R08549, EC 1.2.1.105). Catalysed by 2-oxoglutarate dehydrogenase E1 component: OGDH (116231321), OGDHL (116234717); dihydrolipoyl dehydrogenase: DLD; 2-oxoglutarate dehydrogenase E2 component (dihydrolipoamide succinyltransferase): DLST (116229405).
  L-Glutamate <=> L-Glutamyl 5-phosphate. ATP + L-Glutamate <=> ADP + L-Glutamyl 5-phosphate (R00239, EC 2.7.2.11). Catalysed by delta-1-pyrroline-5-carboxylate synthetase: ALDH18A1 (116231506).
  Uroporphyrinogen I <=> Coproporphyrinogen I. Uroporphyrinogen I <=> Coproporphyrinogen I + 4 CO2 (R04972, EC 4.1.1.37). Catalysed by uroporphyrinogen decarboxylase: UROD.
  Coproporphyrinogen III <=> Coproporphyrin III. Coproporphyrinogen III + 3 Oxygen <=> Coproporphyrin III + 3 Hydrogen peroxide (R04178, EC 1.3.3.15). Catalysed by protoporphyrinogen/coproporphyrinogen III oxidase: PPOX.
  Heme <=> Biliverdin. Heme + 3 [Reduced NADPH---hemoprotein reductase] + 3 Oxygen <=> Biliverdin + CO + Fe2+ + 3 [Oxidized NADPH---hemoprotein reductase] + 3 H2O (R00311, EC 1.14.14.18). Catalysed by heme oxygenase 1: HMOX1 (116233287); heme oxygenase 2: HMOX2 (116230244).
  Heme <=> Heme O. Heme + H2O + trans,trans-Farnesyl diphosphate <=> Heme O + Diphosphate (R07411, EC 2.5.1.141). Catalysed by heme o synthase: COX10 (116232653).
  Heme O <=> Heme A. Heme O + H2O + 2 Acceptor <=> Heme A + 2 Reduced acceptor (R07412, EC 1.17.99.9). Catalysed by heme a synthase: COX15 (116231731).
  3-Phospho-D-glycerate <=> 3-Phospho-D-glyceroyl phosphate. ATP + 3-Phospho-D-glycerate <=> ADP + 3-Phospho-D-glyceroyl phosphate (R01512, EC 2.7.2.3). Catalysed by phosphoglycerate kinase: PGK1 (116229757).
  3-Phospho-D-glycerate <=> 3-Phosphonooxypyruvate. 3-Phospho-D-glycerate + NAD+ <=> 3-Phosphonooxypyruvate + NADH + H+ (R01513, EC 1.1.1.95). Catalysed by D-3-phosphoglycerate dehydrogenase / 2-oxoglutarate reductase: PHGDH (116230519).
  L-Serine <=> Pyruvate. L-Serine <=> Pyruvate + Ammonia (R00220, EC 4.3.1.17, 4.3.1.19). Catalysed by threonine dehydratase: 116234791; L-serine/L-threonine ammonia-lyase: SDSL (116228327).
  L-Serine <=> O-Phospho-L-serine. O-Phospho-L-serine + H2O <=> L-Serine + Orthophosphate (R00582, EC 3.1.3.3). Catalysed by phosphoserine phosphatase: PSPH (116228120).
  O-Phospho-L-serine <=> 3-Phosphonooxypyruvate. O-Phospho-L-serine + 2-Oxoglutarate <=> 3-Phosphonooxypyruvate + L-Glutamate (R04173, EC 2.6.1.52). Catalysed by phosphoserine aminotransferase: PSAT1 (116234659).
  L-Serine <=> L-Cysteine. L-Serine + Hydrogen sulfide <=> L-Cysteine + H2O (R00891, EC 4.2.1.22). Catalysed by cystathionine beta-synthase: 116229833, CBS (116229886).
  L-Serine <=> L-Cystathionine. L-Serine + L-Homocysteine <=> L-Cystathionine + H2O (R01290, EC 4.2.1.22). Catalysed by cystathionine beta-synthase: 116229833, CBS.
  L-Cystathionine <=> L-Cysteine. L-Cystathionine + H2O <=> L-Cysteine + Ammonia + 2-Oxobutanoate (R01001, EC 4.4.1.1). Catalysed by cystathionine gamma-lyase: CTH (116235878).
  L-Cystathionine <=> L-Homocysteine. L-Cystathionine + H2O <=> L-Homocysteine + Ammonia + Pyruvate (R01286, EC 4.4.1.13). Catalysed by kynurenine---oxoglutarate transaminase / cysteine-S-conjugate beta-lyase / glutamine---phenylpyruvate transaminase: KYAT1 (116234217), KYAT3 (116243568).
  L-Homocysteine <=> L-Methionine. 5-Methyltetrahydrofolate + L-Homocysteine <=> Tetrahydrofolate + L-Methionine (R00946, EC 2.1.1.13). Catalysed by 5-methyltetrahydrofolate--homocysteine methyltransferase: MTR (116228449).
  2-Oxo-5-methylthiopentanoic acid <=> Homomethionine. 2-Oxo-5-methylthiopentanoic acid + L-Amino acid <=> Homomethionine + 2-Oxo acid (R08622, EC 2.6.1.-). Catalysed by branched-chain amino acid aminotransferase: BCAT1, 116239620.
  L-Homocysteine <=> L-Methionine. Betaine + L-Homocysteine <=> N,N-Dimethylglycine + L-Methionine (R02821, EC 2.1.1.5). Catalysed by betaine-homocysteine S-methyltransferase: 116239911.
  D-Glycerate <=> 2-Phospho-D-glycerate. D-Glycerate + ATP <=> 2-Phospho-D-glycerate + ADP (R08572, EC 2.7.1.165). Catalysed by glycerate 2-kinase: GLYCTK (116241057).
  2-Phospho-D-glycerate <=> Phosphoenolpyruvate. 2-Phospho-D-glycerate <=> Phosphoenolpyruvate + H2O (R00658, EC 4.2.1.11). Catalysed by enolase 1/2/3: ENO2 (116239950), ENO1 (116242528); enolase 4: ENO4 (116231596).
  2-Phospho-D-glycerate <=> 3-Phospho-D-glycerate (R01518, EC 5.4.2.11). Catalysed by 2,3-bisphosphoglycerate-dependent phosphoglycerate mutase: PGAM1 (116231709); bisphosphoglycerate/phosphoglycerate mutase: BPGM (116226884).
  Ammonia <=> L-Glutamine. L-Glutamine + H2O <=> L-Glutamate + Ammonia (R00256, EC 3.5.1.2, 6.3.5.5). Catalysed by glutaminase: GLS (116235963); carbamoyl-phosphate synthase / aspartate carbamoyltransferase / dihydroorotase: CAD.
  L-Proline <=> (S)-1-Pyrroline-5-carboxylate. L-Proline + NAD+ <=> (S)-1-Pyrroline-5-carboxylate + NADH + H+ (R01248, EC 1.5.1.2). Catalysed by pyrroline-5-carboxylate reductase: PYCR3 (116227804), PYCR1 (116232568).
  L-Proline <=> (S)-1-Pyrroline-5-carboxylate. L-Proline + NADP+ <=> (S)-1-Pyrroline-5-carboxylate + NADPH + H+ (R01251, EC 1.5.1.2). Catalysed by pyrroline-5-carboxylate reductase: PYCR3, PYCR1.
  L-Proline <=> (S)-1-Pyrroline-5-carboxylate. L-Proline + Quinone <=> (S)-1-Pyrroline-5-carboxylate + Hydroquinone (R01253, EC 1.5.5.2). Catalysed by proline dehydrogenase: PRODH (116228375).
  ATP + Glycerol <=> ADP + sn-Glycerol 3-phosphate (R00847, EC 2.7.1.30). Catalysed by glycerol kinase: GK (116232726).
  ATP + Glycerone <=> ADP + Glycerone phosphate (R01011, EC 2.7.1.29). Catalysed by triose/dihydroxyacetone kinase / FAD-AMP lyase (cyclizing): TKFC (116243027).
  ADP <=> ATP. ATP + H2O <=> ADP + Orthophosphate (R00086, EC 3.6.1.15, 3.6.1.5, 3.6.1.-). Catalysed by adenosinetriphosphatase: ENTPD2 (116234103); apyrase: ENTPD3 (116227146), ENTPD1 (116231740), ENTPD8 (116234124), 116234125, 116234420; nucleoside-triphosphatase: NTPCR (116228175).
  ATP + 1-Acylglycerol <=> ADP + 1-Acyl-sn-glycerol 3-phosphate (R02757, EC 2.7.1.94). Catalysed by acylglycerol kinase: AGK (116226821).
  Links 1-Acylglycerol and Glycerol. 1-Acylglycerol + H2O <=> Glycerol + Fatty acid (R01351, EC 3.1.1.23). Catalysed by acylglycerol lipase: MGLL (116238148).
  Links Glycerol and D-Glyceraldehyde. Glycerol + NAD+ <=> D-Glyceraldehyde + NADH + H+ (R01036, EC 1.1.1.21). Catalysed by aldehyde reductase: AKR1B1 (116226880), 116226881, 116226886.
  Links D-Glyceraldehyde and D-Glycerate. D-Glyceraldehyde + NAD+ + H2O <=> D-Glycerate + NADH + H+ (R01752, EC 1.2.1.3). Catalysed by aldehyde dehydrogenase (NAD+): ALDH3A2, ALDH2; aldehyde dehydrogenase family 9 member A1: ALDH9A1; aldehyde dehydrogenase family 7 member A1: ALDH7A1.
  Links Glycerol and Triacylglycerol. Glycerol + Fatty acid <=> Triacylglycerol (R01350, EC 3.1.1.34). Catalysed by lipoprotein lipase: LPL (116238184).
  Links Triacylglycerol and 1,2-Diacyl-sn-glycerol. Triacylglycerol + H2O <=> 1,2-Diacyl-sn-glycerol + Fatty acid (R02250, EC 3.1.1.3). Catalysed by bile salt-stimulated lipase: CEL (116234076); pancreatic triacylglycerol lipase: 116231489; pancreatic lipase-related protein 3: 116231491, 116231788; patatin-like phospholipase domain-containing protein 2: 116231444, PNPLA2 (116239020); hepatic triacylglycerol lipase: LIPC (116244653); endothelial lipase: LIPG (116231379).
  1,2-Diacyl-sn-glycerol <=> Phosphatidate. Phosphatidate + H2O <=> 1,2-Diacyl-sn-glycerol + Orthophosphate (R02239, EC 3.1.3.4). Catalysed by phospholipid phosphatase: PLPP3 (116235210), PLPP2 (116236157), PLPP1 (116239412); phosphatidate phosphatase LPIN: LPIN2 (116226178), LPIN1 (116240397); diacylglycerol diphosphate phosphatase / phosphatidate phosphatase: PLPP4 (116231567), PLPP5 (116234534).
  Phosphatidylserine <=> Phosphatidylethanolamine. Phosphatidylserine <=> Phosphatidylethanolamine + CO2 (R02055, EC 4.1.1.65). Catalysed by phosphatidylserine decarboxylase: PISD (116228448).
  Phosphatidylethanolamine <=> Phosphatidate. Phosphatidylethanolamine + H2O <=> Ethanolamine + Phosphatidate (R02051, EC 3.1.4.4). Catalysed by phospholipase D1/2: PLD1 (116243417); phospholipase D3/4: PLD4 (116228794).
  Phosphatidate <=> CDP-diacylglycerol. CTP + Phosphatidate <=> Diphosphate + CDP-diacylglycerol (R01799, EC 2.7.7.41). Catalysed by phosphatidate cytidylyltransferase: CDS1 (116231122), CDS2 (116238385).
  Phosphatidylcholine <=> Phosphatidate. Phosphatidylcholine + H2O <=> Phosphatidate + Choline (R01310, EC 3.1.4.4). Catalysed by phospholipase D1/2: PLD1; phospholipase D3/4: PLD4.
  Phosphatidate <=> 1-Acyl-sn-glycerol 3-phosphate. Phosphatidate + CoA <=> 1-Acyl-sn-glycerol 3-phosphate + Acyl-CoA (R02241, EC 2.3.1.51). Catalysed by lysophosphatidate acyltransferase: 116228225, 116233835, AGPAT2 (116234323); lysocardiolipin and lysophospholipid acyltransferase: LCLAT1 (116232339); lysophospholipid acyltransferase 1/2: MBOAT1 (116239898), MBOAT2 (116240803); lysophosphatidic acid acyltransferase / lysophosphatidylinositol acyltransferase: AGPAT3 (116229874), AGPAT4 (116242081); lysophosphatidiate acyltransferase: AGPAT5 (116240776).
  1,2-Diacyl-sn-glycerol <=> Phosphatidate. ATP + 1,2-Diacyl-sn-glycerol <=> ADP + Phosphatidate (R02240, EC 2.7.1.107). Catalysed by diacylglycerol kinase (ATP): DGKI (116226825), DGKB (116226988), DGKZ (116229172), DGKK (116229545), DGKG (116230972), DGKE (116232422), DGKD (116236370), DGKA (116239265), DGKQ (116239445), DGKH (116244093).
  Links Triacylglycerol and 1,2-Diacyl-sn-glycerol. Triacylglycerol + CoA <=> 1,2-Diacyl-sn-glycerol + Acyl-CoA (R02251, EC 2.3.1.20). Catalysed by diacylglycerol O-acyltransferase 2: 116229501, DGAT2 (116237128).
  Phosphatidylcholine <=> (9Z,12Z,15Z)-Octadecatrienoic acid. Phosphatidylcholine + H2O <=> 1-Acyl-sn-glycero-3-phosphocholine + (9Z,12Z,15Z)-Octadecatrienoic acid (R07859, EC 3.1.1.4). Catalysed by secretory phospholipase A2: PROCA1 (116227860), PLA2G3 (116228284), 116228315, 116228419, PLA2G12A (116231270), PLA2G12B (116235056), PLA2G10 (116237595), 116242352, 116242489, 116242736, 116242737; cytosolic phospholipase A2: 116228998, 116229000, 116229001, 116229002, 116229029, 116229030, PLA2G4F (116229031), 116229214, 116229215, PLA2G4A (116238666); calcium-independent phospholipase A2: PLA2G6 (116233337).
  Phosphatidylethanolamine <=> 1,2-Diacyl-sn-glycerol. Phosphatidylethanolamine + H2O <=> 1,2-Diacyl-sn-glycerol + Ethanolamine phosphate (R02052, EC 3.1.4.62). Catalysed by sphingomyelin synthase / ceramide phosphoethanolamine synthase / phosphatidylethanolamine phospholipase C: SGMS1 (116234762), SGMS2 (116237975); ceramide phosphoethanolamine synthase / phosphatidylethanolamine phospholipase C: SAMD8 (116235075).
  Phosphatidylethanolamine <=> Phosphatidyl-N-methylethanolamine. S-Adenosyl-L-methionine + Phosphatidylethanolamine <=> S-Adenosyl-L-homocysteine + Phosphatidyl-N-methylethanolamine (R02056, EC 2.1.1.17). Catalysed by phosphatidylethanolamine/phosphatidyl-N-methylethanolamine N-methyltransferase: PEMT (116237576).
  Phosphatidyl-N-methylethanolamine <=> Phosphatidyl-N-dimethylethanolamine. S-Adenosyl-L-methionine + Phosphatidyl-N-methylethanolamine <=> S-Adenosyl-L-homocysteine + Phosphatidyl-N-dimethylethanolamine (R03424, EC 2.1.1.71). Catalysed by phosphatidylethanolamine/phosphatidyl-N-methylethanolamine N-methyltransferase: PEMT.
  Phosphatidyl-N-dimethylethanolamine <=> Phosphatidylcholine. S-Adenosyl-L-methionine + Phosphatidyl-N-dimethylethanolamine <=> S-Adenosyl-L-homocysteine + Phosphatidylcholine (R01320, EC 2.1.1.71). Catalysed by phosphatidylethanolamine/phosphatidyl-N-methylethanolamine N-methyltransferase: PEMT.
  Phosphatidylethanolamine <=> 1,2-Diacyl-sn-glycerol. CDP-ethanolamine + 1,2-Diacyl-sn-glycerol <=> CMP + Phosphatidylethanolamine (R02057, EC 2.7.8.1). Catalysed by ethanolaminephosphotransferase: SELENOI (116235645), 116242194; choline/ethanolamine phosphotransferase: CEPT1 (116238707).
  Phosphatidylserine <=> Phosphatidylethanolamine. Phosphatidylethanolamine + L-Serine <=> Phosphatidylserine + Ethanolamine (R07376, EC 2.7.8.29). Catalysed by phosphatidylserine synthase 2: PTDSS2 (116237923).
  ADP <=> ATP. ATP + NDP <=> ADP + Nucleoside triphosphate (R00331, EC 2.7.4.6). Catalysed by nucleoside-diphosphate kinase: NME3 (116230290), NME4 (116230292), 116232403, 116232404, NME6 (116238653), NME7 (116242439); adenylate/nucleoside-diphosphate kinase: AK9 (116240769).
  L-Ornithine <=> L-Glutamate 5-semialdehyde. L-Ornithine + 2-Oxoglutarate <=> L-Glutamate 5-semialdehyde + L-Glutamate (R00667, EC 2.6.1.13). Catalysed by ornithine--oxo-acid transaminase: OAT (116231545).
  L-Glutamate 5-semialdehyde <=> L-Glutamyl 5-phosphate. L-Glutamate 5-semialdehyde + Orthophosphate + NADP+ <=> L-Glutamyl 5-phosphate + NADPH + H+ (R03313, EC 1.2.1.41). Catalysed by delta-1-pyrroline-5-carboxylate synthetase: ALDH18A1.
  L-Ornithine <=> Putrescine. L-Ornithine <=> Putrescine + CO2 (R00670, EC 4.1.1.17). Catalysed by ornithine decarboxylase: ODC1 (116240520).
  N-Methylputrescine <=> 1-Methylpyrrolinium. N-Methylputrescine + Oxygen + H+ <=> 1-Methylpyrrolinium + Hydrogen peroxide + Ammonia (R04027, EC 1.4.3.21). Catalysed by primary-amine oxidase: AOC3, 116233589.
  S-Adenosylmethioninamine + Putrescine <=> Spermidine. S-Adenosylmethioninamine + Putrescine <=> 5'-Methylthioadenosine + Spermidine (R01920, EC 2.5.1.16). Catalysed by spermidine synthase: SRM (116242635).
  sn-Glycerol 3-phosphate <=> Glycerone phosphate. sn-Glycerol 3-phosphate + NAD+ <=> Glycerone phosphate + NADH + H+ (R00842, EC 1.1.1.8). Catalysed by glycerol-3-phosphate dehydrogenase (NAD+): GPD1L (116227129), 116227397, GPD1 (116239664).
  sn-Glycerol 3-phosphate <=> Glycerone phosphate. sn-Glycerol 3-phosphate + FAD <=> Glycerone phosphate + FADH2 (R00848, EC 1.1.5.3). Catalysed by glycerol-3-phosphate dehydrogenase: GPD2 (116227472).
  sn-Glycerol 3-phosphate <=> 1-Acyl-sn-glycerol 3-phosphate. sn-Glycerol 3-phosphate + Acyl-CoA <=> 1-Acyl-sn-glycerol 3-phosphate + CoA (R00851, EC 2.3.1.15). Catalysed by glycerol-3-phosphate O-acyltransferase 1/2: GPAT2 (116231341), GPAM (116231621); glycerol-3-phosphate O-acyltransferase 3/4: 116231120, 116231121, GPAT4 (116234513).
  D-Ribulose 5-phosphate <=> D-Xylulose 5-phosphate (R01529, EC 5.1.3.1). Catalysed by ribulose-phosphate 3-epimerase: RPE (116235920).
  4-Hydroxy-3-polyprenylbenzoate <=> 3,4-Dihydroxy-5-polyprenylbenzoate. 4-Hydroxy-3-polyprenylbenzoate + 2 Reduced [2Fe-2S] ferredoxin + Oxygen + 2 H+ <=> 3,4-Dihydroxy-5-polyprenylbenzoate + 2 Oxidized [2Fe-2S] ferredoxin + H2O (R08770, EC 1.14.15.45). Catalysed by 4-hydroxy-3-polyprenylbenzoate 5-hydroxylase / 2-methoxy-6-polyprenylphenol 4-hydroxylase: COQ6 (116229387).
  3,4-Dihydroxy-5-polyprenylbenzoate <=> 3-Methoxy-4-hydroxy-5-polyprenylbenzoate. 3,4-Dihydroxy-5-polyprenylbenzoate + S-Adenosyl-L-methionine <=> 3-Methoxy-4-hydroxy-5-polyprenylbenzoate + S-Adenosyl-L-homocysteine (R08771, EC 2.1.1.114). Catalysed by polyprenyldihydroxybenzoate methyltransferase / 3-demethylubiquinol 3-O-methyltransferase: COQ3 (116240666).
  3-Methoxy-4-hydroxy-5-polyprenylbenzoate <=> 2-Polyprenyl-6-methoxyphenol. 3-Methoxy-4-hydroxy-5-polyprenylbenzoate <=> 2-Polyprenyl-6-methoxyphenol + CO2 (R08772, EC 4.1.1.130). Catalysed by 4-hydroxy-3-methoxy-5-polyprenylbenzoate decarboxylase: COQ4 (116234205).
  2-Polyprenyl-6-methoxyphenol <=> 2-Polyprenyl-6-methoxy-1,4-benzoquinone. 2-Polyprenyl-6-methoxyphenol + Oxygen <=> 2-Polyprenyl-6-methoxy-1,4-benzoquinone + H2O (R08773, EC 1.14.13.-). Catalysed by 4-hydroxy-3-polyprenylbenzoate 5-hydroxylase / 2-methoxy-6-polyprenylphenol 4-hydroxylase: COQ6.
  2-Polyprenyl-6-methoxy-1,4-benzoquinone <=> 2-Polyprenyl-3-methyl-6-methoxy-1,4-benzoquinone. 2-Polyprenyl-6-methoxy-1,4-benzoquinone + S-Adenosyl-L-methionine <=> 2-Polyprenyl-3-methyl-6-methoxy-1,4-benzoquinone + S-Adenosyl-L-homocysteine (R08774). Catalysed by 2-methoxy-6-polyprenyl-1,4-benzoquinol methylase: COQ5.
  2-Polyprenyl-3-methyl-6-methoxy-1,4-benzoquinone <=> 2-Polyprenyl-3-methyl-5-hydroxy-6-methoxy-1,4-benzoquinone. 2-Polyprenyl-3-methyl-6-methoxy-1,4-benzoquinone + Reduced acceptor + Oxygen <=> 2-Polyprenyl-3-methyl-5-hydroxy-6-methoxy-1,4-benzoquinone + Acceptor + H2O (R08775, EC 1.14.13.-). Catalysed by 3-demethoxyubiquinol 3-hydroxylase: COQ7.
  2-Polyprenyl-3-methyl-5-hydroxy-6-methoxy-1,4-benzoquinone <=> Ubiquinone. 2-Polyprenyl-3-methyl-5-hydroxy-6-methoxy-1,4-benzoquinone + S-Adenosyl-L-methionine <=> Ubiquinone + S-Adenosyl-L-homocysteine (R08781, EC 2.1.1.64). Catalysed by polyprenyldihydroxybenzoate methyltransferase / 3-demethylubiquinol 3-O-methyltransferase: COQ3.
  2-Polyprenyl-3-methyl-6-methoxy-1,4-benzoquinone <=> 2-Polyprenyl-3-methyl-5-hydroxy-6-methoxy-1,4-benzoquinone. 2-Polyprenyl-3-methyl-6-methoxy-1,4-benzoquinone + NADH + Oxygen <=> 2-Polyprenyl-3-methyl-5-hydroxy-6-methoxy-1,4-benzoquinone + NAD+ + H2O (R13408, EC 1.14.13.253). Catalysed by 3-demethoxyubiquinone 3-hydroxylase (NADH): COQ7.
  D-Fructose 6-phosphate <=> D-Fructose 1,6-bisphosphate. ATP + D-Fructose 6-phosphate <=> ADP + D-Fructose 1,6-bisphosphate (R00756, EC 2.7.1.11). Catalysed by 6-phosphofructokinase 1: PFKL (116231014), PFKM (116234930), PFKP (116244376).
  D-Fructose 1,6-bisphosphate <=> Glycerone phosphate + D-Glyceraldehyde 3-phosphate (R01068, EC 4.1.2.13). Catalysed by fructose-bisphosphate aldolase, class I: ALDOC (116228065), ALDOB (116240094), 116241140.
  D-Glyceraldehyde 3-phosphate <=> Glycerone phosphate (R01015, EC 5.3.1.1). Catalysed by triosephosphate isomerase (TIM): TPI1 (116239953).
  D-Glyceraldehyde 3-phosphate <=> 3-Phospho-D-glyceroyl phosphate. D-Glyceraldehyde 3-phosphate + Orthophosphate + NAD+ <=> 3-Phospho-D-glyceroyl phosphate + NADH + H+ (R01061, EC 1.2.1.12). Catalysed by glyceraldehyde 3-phosphate dehydrogenase (phosphorylating): GAPDH (116239965).
  D-Glyceraldehyde 3-phosphate + D-Fructose 6-phosphate <=> D-Erythrose 4-phosphate + D-Xylulose 5-phosphate. D-Fructose 6-phosphate + D-Glyceraldehyde 3-phosphate <=> D-Erythrose 4-phosphate + D-Xylulose 5-phosphate (R01067, EC 2.2.1.1). Catalysed by transketolase: TKT (116238607).
  D-Glyceraldehyde 3-phosphate + Sedoheptulose 7-phosphate <=> D-Xylulose 5-phosphate + D-Ribose 5-phosphate. Sedoheptulose 7-phosphate + D-Glyceraldehyde 3-phosphate <=> D-Ribose 5-phosphate + D-Xylulose 5-phosphate (R01641, EC 2.2.1.1). Catalysed by transketolase: TKT.
  D-Ribose 5-phosphate <=> 5-Phospho-alpha-D-ribose 1-diphosphate. ATP + D-Ribose 5-phosphate <=> AMP + 5-Phospho-alpha-D-ribose 1-diphosphate (R01049, EC 2.7.6.1). Catalysed by ribose-phosphate pyrophosphokinase: PRPS1 (116229556), PRPS2 (116230745).
  D-Ribose 5-phosphate <=> D-Ribulose 5-phosphate (R01056, EC 5.3.1.6). Catalysed by ribose 5-phosphate isomerase A: RPIA (116225690).
  D-Glyceraldehyde 3-phosphate + Sedoheptulose 7-phosphate <=> D-Erythrose 4-phosphate + D-Fructose 6-phosphate. Sedoheptulose 7-phosphate + D-Glyceraldehyde 3-phosphate <=> D-Erythrose 4-phosphate + D-Fructose 6-phosphate (R08575, EC 2.2.1.2). Catalysed by transaldolase: TALDO1 (116237876).
  D-Fructose 6-phosphate <=> D-Fructose 1,6-bisphosphate. D-Fructose 1,6-bisphosphate + H2O <=> D-Fructose 6-phosphate + Orthophosphate (R00762, EC 3.1.3.11). Catalysed by fructose-1,6-bisphosphatase I: 116232286, 116232289.
  L-2-Aminoadipate <=> 2-Oxoadipate. L-2-Aminoadipate + 2-Oxoglutarate <=> 2-Oxoadipate + L-Glutamate (R01939, EC 2.6.1.39). Catalysed by kynurenine/2-aminoadipate aminotransferase: AADAT (116242842).
  2-Oxoadipate <=> Glutaryl-CoA. 2-Oxoadipate + CoA + NAD+ <=> Glutaryl-CoA + CO2 + NADH + H+ (R01933, EC 1.2.1.-). Catalysed by dihydrolipoyl dehydrogenase: DLD; 2-oxoglutarate dehydrogenase E2 component (dihydrolipoamide succinyltransferase): DLST; 2-oxoadipate dehydrogenase E1 component: DHTKD1 (116240325).
